Pathway: Arginine biosynthesis - Klebsiella ornithinolytica B6
KEGG pathway ror00220
Organism: Klebsiella ornithinolytica B6 (Prokaryotes > Bacteria > Enterobacteria > Klebsiella)
Genes are placed on KEGG's reference pathway by orthology. The organism may not use every step.
Class: Metabolism > Amino acid metabolism

Ornithine biosynthesis, glutamate => ornithine (module M00028, complete in this genome)
Step 1: L-Glutamate => N-Acetyl-L-glutamate. Acetyl-CoA + L-Glutamate <=> CoA + N-Acetyl-L-glutamate (R00259, EC 2.3.1.1). Catalysed by amino-acid N-acetyltransferase: RORB6_23430.
Step 2: N-Acetyl-L-glutamate => N-Acetyl-L-glutamate 5-phosphate. ATP + N-Acetyl-L-glutamate <=> ADP + N-Acetyl-L-glutamate 5-phosphate (R02649, EC 2.7.2.8). Catalysed by acetylglutamate kinase: RORB6_18080.
Step 3: N-Acetyl-L-glutamate 5-phosphate => N-Acetyl-L-glutamate 5-semialdehyde. N-Acetyl-L-glutamate 5-semialdehyde + Orthophosphate + NADP+ <=> N-Acetyl-L-glutamate 5-phosphate + NADPH + H+ (R03443, EC 1.2.1.38). Catalysed by N-acetyl-gamma-glutamyl-phosphate reductase: argC (RORB6_18085).
Step 4: N-Acetyl-L-glutamate 5-semialdehyde => N-Acetylornithine. N-Acetylornithine + 2-Oxoglutarate <=> N-Acetyl-L-glutamate 5-semialdehyde + L-Glutamate (R02283, EC 2.6.1.11). Catalysed by acetylornithine/N-succinyldiaminopimelate aminotransferase: argD (RORB6_20705).
Step 5: N-Acetylornithine => L-Ornithine. N-Acetylornithine + H2O <=> Acetate + L-Ornithine (R00669, EC 3.5.1.16). Catalysed by acetylornithine deacetylase: RORB6_18090, RORB6_22280.

Arginine biosynthesis, ornithine => arginine (module M00844, complete in this genome)
Step 1: Carbamoyl phosphate + L-Ornithine => L-Citrulline. Carbamoyl phosphate + L-Ornithine <=> Orthophosphate + L-Citrulline (R01398, EC 2.1.3.3). Catalysed by ornithine carbamoyltransferase: RORB6_16270.
Step 2: L-Citrulline + L-Aspartate => N-(L-Arginino)succinate. ATP + L-Citrulline + L-Aspartate <=> AMP + Diphosphate + N-(L-Arginino)succinate (R01954, EC 6.3.4.5). Catalysed by argininosuccinate synthase: RORB6_21505.
Step 3: N-(L-Arginino)succinate => L-Arginine + Fumarate. N-(L-Arginino)succinate <=> Fumarate + L-Arginine (R01086, EC 4.3.2.1). Catalysed by argininosuccinate lyase: RORB6_18075.

Ornithine-ammonia cycle (module M00978, partly present)
Step 1: Ammonia => L-Glutamine. ATP + L-Glutamate + Ammonia <=> ADP + Orthophosphate + L-Glutamine (R00253, EC 6.3.1.2). Catalysed by glutamine synthetase: glnA (RORB6_18445).
Step 2: L-Glutamine => Carbamoyl phosphate. 2 ATP + L-Glutamine + HCO3- + H2O <=> 2 ADP + Orthophosphate + L-Glutamate + Carbamoyl phosphate (R00575, EC 6.3.5.5). Catalysed by carbamoyl-phosphate synthase large subunit: carB (RORB6_15040); carbamoyl-phosphate synthase small subunit: RORB6_15045.
Step 3: Carbamoyl phosphate => L-Citrulline. Reaction R01398 (RORB6_16270), as in step 1 of module M00844.
Step 4: L-Citrulline => N-(L-Arginino)succinate. Reaction R01954 (RORB6_21505), as in step 2 of module M00844.
Step 5: N-(L-Arginino)succinate => L-Arginine. Reaction R01086 (RORB6_18075), as in step 3 of module M00844.
Step 6: L-Arginine => CO2 + Ammonia. Reaction R13308. No gene is listed for this step.

Further reactions
N-Acetyl-L-citrulline => L-Citrulline. N-Acetyl-L-citrulline + H2O <=> Acetate + L-Citrulline (R09107, EC 3.5.1.16). Catalysed by acetylornithine deacetylase: RORB6_18090, RORB6_22280.
L-Glutamate <=> Ammonia. L-Glutamate + NAD+ + H2O <=> 2-Oxoglutarate + Ammonia + NADH + H+ (R00243, EC 1.4.1.3). Catalysed by glutamate dehydrogenase (NAD(P)+): RORB6_07435.
Ammonia <=> Carbamoyl phosphate. ATP + Ammonia + HCO3- <=> ADP + Carbamoyl phosphate + H2O (R00150, EC 2.7.2.2). Catalysed by carbamate kinase: RORB6_04805, RORB6_12645, RORB6_16200.
L-Glutamate <=> Ammonia. L-Glutamate + NADP+ + H2O <=> 2-Oxoglutarate + Ammonia + NADPH + H+ (R00248, EC 1.4.1.3, 1.4.1.4). Catalysed by glutamate dehydrogenase (NAD(P)+): RORB6_07435; glutamate dehydrogenase (NADP+): RORB6_08615.
L-Glutamine => Ammonia. L-Glutamine + H2O <=> L-Glutamate + Ammonia (R00256, EC 3.5.1.2, 6.3.5.5). Catalysed by glutaminase: RORB6_06040; carbamoyl-phosphate synthase large subunit: carB; carbamoyl-phosphate synthase small subunit: RORB6_15045.
Urea <=> Urea-1-carboxylate. ATP + Urea + HCO3- <=> ADP + Orthophosphate + Urea-1-carboxylate (R00774, EC 6.3.4.6). Catalysed by urea/guanidine carboxylase: RORB6_06490.
Urea-1-carboxylate => CO2. Urea-1-carboxylate + H2O <=> 2 CO2 + 2 Ammonia (R00005, EC 3.5.1.54). Catalysed by allophanate hydrolase: RORB6_06485.
Urea => Ammonia + HCO3-. Urea + 2 H2O <=> HCO3- + 2 Ammonia (R13420, EC 3.5.1.5). Catalysed by urease subunit alpha: ureC (RORB6_21965); urease subunit beta: ureB (RORB6_21970); urease subunit gamma: ureA (RORB6_21980).
2-Oxoglutarate => L-Glutamate. L-Alanine + 2-Oxoglutarate <=> Pyruvate + L-Glutamate (R00258, EC 2.6.1.2). Catalysed by alanine-synthesizing transaminase: RORB6_01115.
2-Oxoglutarate => L-Glutamate. L-Aspartate + 2-Oxoglutarate <=> Oxaloacetate + L-Glutamate (R00355, EC 2.6.1.1). Catalysed by aspartate aminotransferase: RORB6_10355.

Compounds on the reference map, across all species
CO2; Ammonia; L-Glutamate; 2-Oxoglutarate; L-Aspartate; L-Arginine; L-Glutamine; L-Ornithine; Urea; Fumarate; Carbamoyl phosphate; L-Citrulline; N-Acetylornithine; N-Acetyl-L-glutamate; Urea-1-carboxylate; N-Acetyl-L-glutamate 5-semialdehyde; N-(L-Arginino)succinate; N-Acetyl-L-glutamate 5-phosphate; N-Acetyl-L-citrulline; LysW-L-glutamate; LysW-L-glutamyl 5-phosphate; LysW-L-glutamate 5-semialdehyde; LysW-L-ornithine

Modules complete in this genome
Ornithine biosynthesis, glutamate => ornithine (M00028)
Arginine biosynthesis, ornithine => arginine (M00844)

Related pathways
Citrate cycle (TCA cycle); Pyrimidine metabolism; Alanine, aspartate and glutamate metabolism; Arginine and proline metabolism; D-Amino acid metabolism; Nitrogen metabolism
